One subsystem of Lactobacillus acidophilus DSM 20079 = JCM 1132 = NBRC 13951 (Tjmoutinho/Lactobacillus), a genome-scale metabolic model of Lactobacillus acidophilus DSM 20079 = JCM 1132 = NBRC 13951 = CIP 76.13: 7 reactions and 8 genes.
The model file names no subsystems; reactions are grouped by the subsystem or pathway that their identifiers have in BiGG, VMH, KEGG or MetaCyc, so a group may be only a fragment of its pathway.

- Xylose ⇌ D-Lyxulose in the cytosol. D-xylose aldose-ketose-isomerase (EC 5.3.1.5), encoded by 1423717_._3_._peg_._131.
- UTP + Glucose-1-phosphate ⇌ PPi + UDP-glucose in the cytosol. UTP:alpha-D-glucose-1-phosphate uridylyltransferase (EC 2.7.7.9), encoded by 1423717_._3_._peg_._1644 or 1423717_._3_._peg_._6.
- H2O + Digalacturonate ⇌ 2 D-Galacturonate in the cytosol. rxn05122 (EC 3.2.1.67), encoded by 1423717_._3_._peg_._1138.
- L-ribulose-5-phosphate ⇌ L-Xylulose 5-phosphate in the cytosol. L-ribulose-5-phosphate 3-epimerase (EC 5.-.-.-, 5.1.3.1, 5.1.3.22), encoded by 1423717_._3_._peg_._1228.
- NADP + L-Lyxitol ⇌ NADPH + H+ + L-Arabinose in the cytosol. L-Arabitol:NADP+ 1-oxidoreductase (EC 1.1.1.21), encoded by 1423717_._3_._peg_._744.
- L-Arabinose ⇌ L-Ribulose in the cytosol. L-Arabinose aldose-ketose-isomerase (EC 5.3.1.4), encoded by 1423717_._3_._peg_._123.
- L-Xylulose 1-phosphate ⇌ Glycerone-phosphate + Glycolaldehyde in the cytosol. L-xylulose 1-phosphate glycolaldehyde-lyase (glycerone-phosphate-forming) (EC 4.1.2.19), encoded by 1423717_._3_._peg_._1524.

Subsystem: Pentose and glucuronate interconversions